iCre1355_mixo (FarukEfe/McMasterU-iGEM-2025-Modelling), a genome-scale metabolic model of Chlamydomonas reinhardtii: subsystems with one or two reactions

- ATP + L-Aspartate + L-Glutamine + H2O => AMP + Diphosphate + L-Asparagine + L-Glutamate + H+ in the cytosol. asparagine synthase (glutamine-hydrolysing), encoded by Cre01.g004300.t1.2 or Cre07.g321050.t1.1.
- L-Asparagine + H2O + H+ => L-Aspartate + Ammonium in the glyoxysome. asparaginase (EC 3.5.1.1, 3.5.1.38, 3.5.5.4), encoded by Cre13.g576150.t1.1 or Cre08.g385400.t1.2 or Cre08.g385400.t2.1.
Subsystem: Alanine and aspartate metabolism;Nitrogen metabolism

- ATP + H2O => ADP + Phosphate + H+ in the cytosol. Non-growth associated ATP maintenance, no gene assigned.
Subsystem: ATP maintenance

- 2 UDP-glucose + H2O => 2 UDP + 1,3-beta-D-Glucan (Callose) + 2 H+ in the cytosol. Callose synthase, encoded by Cre03.g185350.t1.1 or Cre03.g185000.t1.1 or Cre04.g214650.t1.1 or Cre03.g183700.t1.1 or Cre06.g302050.t1.2 or Cre13.g574900.t1.2 or Cre03.g198200.t1.1.
- 2 UDP-glucose + H2O => 2 UDP + 1,3-beta-D-Glucan (Callose) + 2 H+ in the flagellum. Callose synthase, encoded by Cre13.g574900.t1.2.
Subsystem: Callose biosynthesis

- 2-Oxoglutarate + L-Aspartate <=> L-Glutamate + Oxaloacetate in the mitochondria. aspartate aminotransferase, mitochondrial, encoded by Cre02.g097900.t1.2 or Cre09.g387726.t1.1 or Cre06.g257950.t1.2 or Cre02.g147302.t1.1.
Subsystem: Carbon fixation;Glutamate metabolism;Alanine and aspartate metabolism

- L-Malate + NADP+ <=> CO2 + NADPH + Pyruvate in the chloroplast. malate dehydrogenase (oxaloacetate decarboxylating) (NADP+) (EC 1.1.1.40), encoded by Cre14.g629700.t1.1 or Cre14.g629750.t1.1 or Cre14.g629750.t2.1 or Cre06.g251400.t1.2 or Cre14.g628650.t1.2 or Cre01.g022500.t1.2.
Subsystem: Carbon fixation;Pyruvate metabolism

- L-Serine + Acetyl-CoA => O-Acetyl-L-serine + CoA in the chloroplast. serine O-acetyltransferase (EC 2.3.1.30), encoded by Cre17.g713850.t1.1 or Cre10.g466750.t1.1 or Cre10.g466750.t2.1.
- L-Serine + Acetyl-CoA => O-Acetyl-L-serine + CoA in the mitochondria. serine O-acetyltransferase, mitochondria (EC 2.3.1.30), encoded by Cre17.g713850.t1.1 or Cre10.g466750.t1.1 or Cre10.g466750.t2.1.
Subsystem: Cysteine metabolism;Sulfur metabolism

- L-Glutamate + NAD+ + H2O => 2-Oxoglutarate + Ammonium + NADH + H+ in the mitochondria. glutamate dehydrogenase, mitochondria (EC 1.4.1.2, 1.4.1.3, 1.4.1.4), encoded by Cre05.g232150.t1.2 or Cre09.g388800.t1.2.
Subsystem: Glutamate metabolism;Arginine and proline metabolism

- ATP + L-Glutamate + L-Cysteine => ADP + Phosphate + gamma-L-Glutamyl-L-cysteine + H+ in the chloroplast. glutamate---cysteine ligase (EC 6.3.2.2), encoded by Cre02.g077100.t1.2.
- ATP + gamma-L-Glutamyl-L-cysteine + Glycine => ADP + Phosphate + Reduced glutathione + 2 H+ in the chloroplast. glutathione synthase (EC 6.3.2.3), encoded by Cre17.g708800.t1.1.
Subsystem: Glutamate metabolism;Glutathione metabolism

- L-Glutamate + NAD+ + H2O => 2-Oxoglutarate + Ammonium + NADH + H+ in the chloroplast. glutamate dehydrogenase (EC 1.4.1.2, 1.4.1.3, 1.4.1.4), no gene assigned.
- L-Glutamate + NADP+ + H2O => 2-Oxoglutarate + Ammonium + NADPH + H+ in the chloroplast. glutamate dehydrogenase [NAD(P)+] (EC 1.4.1.13, 1.4.1.3, 1.4.1.4), no gene assigned.
Subsystem: Glutamate metabolism;Nitrogen metabolism;Arginine and proline metabolism

- Dihydrolipoamide + NAD+ <=> H+ + Lipoamide + NADH in the chloroplast. dihydrolipoamide dehydrogenase (E3), chloroplast (EC 1.8.1, 1.8.1.4), encoded by Cre01.g016500.t1.1.
Subsystem: Glycolysis / Gluconeogenesis;Alanine and aspartate metabolism;Glycine, serine and threonine metabolism

- 2-(alpha-Hydroxyethyl)thiamine diphosphate => Acetaldehyde + Thiamine diphosphate in the chloroplast. Pyruvate decarboxylase, chloroplast (EC 4.1.1.1), no gene assigned.
- 2-(alpha-Hydroxyethyl)thiamine diphosphate => Acetaldehyde + Thiamine diphosphate in the mitochondria. Pyruvate decarboxylase (EC 4.1.1.1), encoded by Cre03.g165700.t1.1.
Subsystem: Glycolysis / Gluconeogenesis;Pyruvate metabolism

- Dihydrolipoamide + NAD+ <=> H+ + Lipoamide + NADH in the mitochondria. dihydrolipoamide dehydrogenase (E3), mitochondrial, encoded by Cre18.g749847.t1.1 or Cre18.g749847.t2.1.
Subsystem: Glycolysis / Gluconeogenesis;Valine, leucine and isoleucine degradation

- 2 Hydrogen peroxide + O2 => in the cytosol. hydrogen-peroxide:hydrogen-peroxide oxidoreductase (EC 1.11.1.21, 1.11.1.6), encoded by Cre09.g417150.t1.2 or Cre01.g045700.t1.1.
Subsystem: Glyoxylate and dicarboxylate metabolism

- Acetate + ATP + CoA => Acetyl-CoA + AMP + Diphosphate in the cytosol. acetyl-CoA synthetase (EC 6.2.1.1), encoded by Cre01.g071662.t1.1.
Subsystem: Glyoxylate metabolism;CO2 fixation

- H2O + Asn(-b1)GlcNAc(4-b1)GlcNAc(4-b1)Man[(6-a1)Man[(6-a1)Man(2-a1)Man](3-a1)Man(2-a1)Man](3-a1)Man(2-a1)Man(2-a1)Man => D-Mannose + Asn(-b1)GlcNAc(4-b1)GlcNAc(4-b1)Man[(6-a1)Man[(6-a1)Man(2-a1)Man](3-a1)Man](3-a1)Man(2-a1)Man(2-a1)Man in the cytosol. mannosyl-oligosaccharide 1,2-alpha-mannosidase (asnglcnacglcnacman(man(manman)man)manmanman), encoded by Cre07.g336600.t1.1 or Cre07.g336600.t2.1 or Cre06.g301600.t1.1.
- GDP-D-mannose + Asn(-b1)GlcNAc(4-b1)GlcNAc(4-b1)Man[(6-a1)Man[(6-a1)Man(2-a1)Man](3-a1)Man](3-a1)Man(2-a1)Man(2-a1)Man => GDP + Asn(-b1)GlcNAc(4-b1)GlcNAc(4-b1)Man[(6-a1)Man[(6-a1)Man(2-a1)Man](3-a1)Man](3-a1)Man[(6-a1)Man](2-a1)Man(2-a1)Man + H+ in the cytosol. GDP-mannose:glycolipid 1,6-alpha-D-mannosyltransferase (asnglcnacglcnacman(man(manman)man)man(man)manman), encoded by Cre02.g116150.t1.1.
Subsystem: High-mannose type N-glycan biosynthesis

- Carbon monoxide + H2O + FAD <=> CO2 + FADH2 in the cytosol. carbon-monoxide:acceptor oxidoreductase, encoded by Cre09.g391450.t1.2 or Cre09.g391650.t1.2.
- Methylamine + O2 + H2O <=> Formaldehyde + Ammonium + Hydrogen peroxide in the cytosol. methylamine:oxygen oxidoreductase (deaminating) (copper-containing), encoded by Cre01.g000650.t1.1 or Cre09.g402515.t1.1.
Subsystem: Methane metabolism

- ATP + D-Xylulose => ADP + D-Xylulose 5-phosphate + H+ in the cytosol. ATP:D-xylulose 5-phosphotransferase, encoded by Cre07.g321100.t1.2.
- UTP + D-Glucuronate 1-phosphate => Diphosphate + UDP-D-glucuronate in the cytosol. UTP:1-phospho-alpha-D-glucuronate uridylyltransferase, encoded by Cre14.g621751.t1.1.
Subsystem: Pentose and glucuronate interconversions

- L-Asparagine => protein-linked asparagine residue (N-glycosylation site) + H2O in the cytosol. incorporation of asn-L residue into a protein, no gene assigned.
Subsystem: Protein synthesis

- CoA + 2 Oxidized ferredoxin + Pyruvate + 3 H+ => Acetyl-CoA + CO2 + 2 Reduced ferredoxin in the chloroplast. pyruvate synthase (EC 1.2.7.1, 1.2.7.11), encoded by (Cre02.g095137.t1.1 or Cre02.g095137.t2.1) and (Cre16.g658400.t1.2 or Cre17.g700950.t1.2 or Cre03.g183850.t1.2 or Cre06.g306350.t1.2 or Cre07.g334800.t1.2 or Cre07.g334800.t2.1).
Subsystem: Pyruvate metabolism;CO2 fixation

- UTP + D-Glucose 1-phosphate + H+ => Diphosphate + UDP-glucose in the cytosol. UTP---glucose-1-phosphate uridylyltransferase, encoded by Cre04.g229700.t1.2.
Subsystem: Starch and sucrose metabolism;Galactose metabolism

- ATP + Bicarbonate + Pyruvate => ADP + H+ + Oxaloacetate + Phosphate in the cytosol. Pyruvate carboxylase, encoded by Cre06.g258700.t1.1.
Subsystem: TCA cycle;Alanine and aspartate metabolism

- Succinate + Ubiquinone <=> Fumarate + Ubiquinol in the mitochondria. succinate dehydrogenase (ubiquinone), encoded by Cre14.g619133.t1.1 and Cre06.g264200.t1.2.
- FAD + Succinate => FADH2 + Fumarate in the mitochondria. succinate dehydrogenase Complex II, encoded by Cre01.g020350.t1.2.
Subsystem: TCA cycle;Oxidative phosphorylation

- ATP + Oxaloacetate => ADP + CO2 + Phosphoenolpyruvate in the mitochondria. phosphoenolpyruvate carboxykinase, mitochondria (EC 4.1.1.49), encoded by Cre02.g141400.t1.2.
- ATP + Oxaloacetate => ADP + CO2 + Phosphoenolpyruvate in the cytosol. phosphoenolpyruvate carboxykinase (EC 4.1.1.49), encoded by Cre02.g141400.t1.2.
Subsystem: TCA cycle;Pyruvate metabolism;Carbon fixation

- L-Tryptophan + O2 => L-Formylkynurenine in the cytosol. L-tryptophan:oxygen 2,3-oxidoreductase (decyclizing), encoded by Cre17.g710200.t1.1 or Cre17.g710200.t2.1 or Cre17.g713700.t1.1.
Subsystem: Tryptophan metabolism